Purine and Pyrimidine Biosynthesis in Clostridium asparagiforme DSM 15981
Subsystem of EMBL GEMs Clostridium asparagiforme DSM 15981, a genome-scale metabolic model of Clostridium asparagiforme DSM 15981. It holds 22 reactions and 25 genes.
The model file names no subsystems; reactions are grouped by the subsystem or pathway that their identifiers have in BiGG, VMH, KEGG or MetaCyc, so a group may be only a fragment of its pathway.

reaction | equation | compartment | EC | gene rule | PMID
ADSS: Adenylosuccinate synthase | L-Aspartate + GTP + IMP -> N6-(1,2-Dicarboxyethyl)-AMP + GDP + 2 H+ + Phosphate | cytosol | 6.3.4.4 | WP_007711853.1 | -
ADSL1r: Adenylsuccinate lyase | N6-(1,2-Dicarboxyethyl)-AMP <-> AMP + Fumarate | cytosol | 4.3.2.2 | purB [WP_007708275_1] or purB [WP_007711861_1] or NQ535_RS05685 [WP_007716541_1] | -
ADSL2r: Adenylosuccinate lyase | (S)-2-[5-Amino-1-(5-phospho-D-ribosyl)imidazole-4-carboxamido]succinate <-> 5-Amino-1-(5-Phospho-D-ribosyl)imidazole-4-carboxamide + Fumarate | cytosol | 4.3.2.2 | purB [WP_007708275_1] or purB [WP_007711861_1] or NQ535_RS05685 [WP_007716541_1] | -
AICART: Phosphoribosylaminoimidazolecarboxamide formyltransferase | 10-Formyltetrahydrofolate + 5-Amino-1-(5-Phospho-D-ribosyl)imidazole-4-carboxamide <-> 5-Formamido-1-(5-phospho-D-ribosyl)imidazole-4-carboxamide + 5,6,7,8-Tetrahydrofolate | cytosol | 2.1.2.3 | NQ535_RS16535 [WP_007717996_1] | -
IMPC: IMP cyclohydrolase | H2O + IMP <-> 5-Formamido-1-(5-phospho-D-ribosyl)imidazole-4-carboxamide | cytosol | 3.5.4.10 | NQ535_RS16535 [WP_007717996_1] | -
GARFT: Phosphoribosylglycinamide formyltransferase | 10-Formyltetrahydrofolate + N1-(5-Phospho-D-ribosyl)glycinamide <-> N2-Formyl-N1-(5-phospho-D-ribosyl)glycinamide + H+ + 5,6,7,8-Tetrahydrofolate | cytosol | 2.1.2.2 | purN [WP_007714222_1] | -
PRFGS: Phosphoribosylformylglycinamidine synthase | ATP + N2-Formyl-N1-(5-phospho-D-ribosyl)glycinamide + L-Glutamine + H2O -> ADP + 2-(Formamido)-N1-(5-phospho-D-ribosyl)acetamidine + L-Glutamate + H+ + Phosphate | cytosol | 6.3.5.3 | NQ535_RS13855 [WP_007712132_1] | -
PRAIS: Phosphoribosylaminoimidazole synthase | ATP + 2-(Formamido)-N1-(5-phospho-D-ribosyl)acetamidine -> ADP + 5-amino-1-(5-phospho-D-ribosyl)imidazole + 2 H+ + Phosphate | cytosol | 6.3.3.1 | purM [WP_034589113_1] | -
AIRC2: Phosphoribosylaminoimidazole carboxylase | 5-amino-1-(5-phospho-D-ribosyl)imidazole + ATP + Bicarbonate -> 5-phosphoribosyl-5-carboxyaminoimidazole + ADP + H+ + Phosphate | cytosol | 6.3.4.18 | larB [WP_007716514_1] | -
AIRC3: Phosphoribosylaminoimidazole carboxylase (mutase rxn) | 5-amino-1-(5-phospho-D-ribosyl)imidazole-4-carboxylate <-> 5-phosphoribosyl-5-carboxyaminoimidazole | cytosol | 5.4.99.18 | larB [WP_007716514_1] | -
ASPCT: Aspartate carbamoyltransferase | L-Aspartate + Carbamoyl phosphate -> N-Carbamoyl-L-aspartate + H+ + Phosphate | cytosol | 2.1.3.2 | NQ535_RS16570 [WP_007717986_1] and pyrB [WP_007717987_1] | -
DHORTS: Dihydroorotase | (S)-Dihydroorotate + H2O <-> N-Carbamoyl-L-aspartate + H+ | cytosol | 3.5.2.3 | WP_007715374.1 or iadA [WP_007715779_1] or NQ535_RS07035 [WP_007715829_1] or WP_083790397.1 | -
CTPS2: CTP synthase (glutamine) | ATP + L-Glutamine + H2O + UTP -> ADP + CTP + L-Glutamate + 2 H+ + Phosphate | cytosol | 6.3.4.2 | NQ535_RS22075 [WP_007708937_1] | -
DHORDi: Dihydoorotic acid dehydrogenase  irreversible | (S)-Dihydroorotate + O2 -> Hydrogen peroxide + Orotate | cytosol | 1.3.99.11 | NQ535_RS10165 [WP_024735405_1] and NQ535_RS10160 [WP_040412018_1] | -
ORPT: Orotate phosphoribosyltransferase | Orotidine 5'-phosphate + Diphosphate <-> Orotate + 5-Phospho-alpha-D-ribose 1-diphosphate | cytosol | 2.4.2.10 | pyrE [WP_007714275_1] | -
GLUPRT: Glutamine phosphoribosyldiphosphate amidotransferase | L-Glutamine + H2O + 5-Phospho-alpha-D-ribose 1-diphosphate -> L-Glutamate + Diphosphate + 5-Phospho-beta-D-ribosylamine | cytosol | 2.4.2.14 | WP_083790318.1 | -
PRAGSr: Phosphoribosylglycinamide synthase | ATP + Glycine + 5-Phospho-beta-D-ribosylamine <-> ADP + N1-(5-Phospho-D-ribosyl)glycinamide + H+ + Phosphate | cytosol | 6.3.4.13 | purD [WP_007714219_1] | -
IMPD: IMP dehydrogenase | H2O + IMP + Nicotinamide adenine dinucleotide -> H+ + Nicotinamide adenine dinucleotide - reduced + Xanthosine 5'-phosphate | cytosol | 1.1.1.205 | guaB [WP_007709111_1] | -
GMPS2: GMP synthase | ATP + L-Glutamine + H2O + Xanthosine 5'-phosphate -> AMP + L-Glutamate + GMP + 2 H+ + Diphosphate | cytosol | 6.3.5.2 | guaA [WP_007715660_1] or guaA [WP_040412144_1] | -
GK2: Guanylate kinase  GMPdATP | DATP + GMP <-> DADP + GDP | cytosol | 2.7.4.8 | gmk [WP_024734772_1] | -
OMPDC: Orotidine-5'-phosphate decarboxylase | H+ + Orotidine 5'-phosphate -> CO2 + UMP | cytosol | 4.1.1.23 | pyrF [WP_007714283_1] | -
PRASCSi: Phosphoribosylaminoimidazolesuccinocarboxamide synthase | 5-amino-1-(5-phospho-D-ribosyl)imidazole-4-carboxylate + L-Aspartate + ATP -> (S)-2-[5-Amino-1-(5-phospho-D-ribosyl)imidazole-4-carboxamido]succinate + ADP + H+ + Phosphate | cytosol | 6.3.2.6 | purC [WP_024734827_1] | -

Genes: purB, NQ535_RS05685, WP_007711853.1, NQ535_RS16535, larB, NQ535_RS16570, pyrB, NQ535_RS22075, NQ535_RS10165, NQ535_RS10160, WP_007715374.1, iadA, NQ535_RS07035, WP_083790397.1, purN, gmk, WP_083790318.1, guaA, guaB, pyrF, pyrE, purD, purM, purC, NQ535_RS13855